Cell wall biosynthesis in Enterococcus faecalis TX0860
Subsystem of AGORA2 Enterococcus faecalis TX0860, a genome-scale metabolic model of Enterococcus faecalis TX0860, version 2.01. It holds 67 reactions and 50 genes.

- dTDP-4-amino-4,6-dideoxy-D-galactose <-> dTDP-3-oxo-4,6-dideoxy-D-glucose + Ammonium in the cytosol. dTDP-4-amino-4,6-dideoxy-D-glucose ammonia-lyase(dTDP-3-oxo-4,6-dideoxy-D-glucose-forming), encoded by WP_002358614.1 or WP_002359267.1 or HMPREF9515_RS11085 or HMPREF9515_RS06685.
- CMP + 2 H+ + Plasmenylethanolamine <-> 1-Alkenyl-2-acylglycerol + CDP-ethanolamine(1-) in the cytosol. R07384, encoded by HMPREF9515_RS09855 or WP_002355894.1.
- N-Acetyl-beta-D-mannosaminyl-1,4-N-acetyl-D- glucosaminyldiphosphoundecaprenol + 45 CDPglycerol <-> 45 CMP + 45 H+ + Prenol-45n teichoic acid in the cytosol. CDP-glycerol polyglycerophosphate glycerophosphotransferase, encoded by HMPREF9515_RS09050 and HMPREF9515_RS18070.
- 45 D-alanine + 45 ATP + Prenol-45n teichoic acid -> 45 AMP + 45 H2O + 45 Diphosphate + Prenol-45n teichoic acid-alanine substituted in the cytosol. D-alanine-polyphosphoribitol ligase, encoded by HMPREF9515_RS08510 and HMPREF9515_RS08495 and HMPREF9515_RS08505 and (HMPREF9515_RS08500 or WP_002356389.1).
- Peptidoglycan polymer (n-1 subunits) + Prenol-45n teichoic acid-alanine substituted <-> glycerol teichoic acid (n=45), linked, D-ala substituted + Undecaprenyl phosphate in the cytosol. Teichoic acid D-alanine substituted export, encoded by (HMPREF9515_RS12345 or HMPREF9515_RS18105) and (HMPREF9515_RS18110 or HMPREF9515_RS12350).
- UDP-N-acetyl-alpha-D-glucosamine(2-) + Undecaprenyl phosphate -> UMP + Undecaprenyl diphospho N-acetyl-glucosamine in the cytosol. UDP-N-acetylglucosamine:undecaprenylphosphate N-acetylglucosamine -1-phosphate transferase (EC 2.7.8.33), encoded by HMPREF9515_RS12410.
- H2O + 30 UDP-N-acetyl-D-galactosamine(2-) + 30 UDPglucose <-> minor teichoic acid (acetylgalactosamine glucose phosphate, n=30) + 30 UDP + 30 UMP in the cytosol. Minor teichoic acid synthesis (n=30), no gene assigned.
- UDP-N-acetylmuramoyl-L-alanyl-gamma-D-glutamyl-L-lysyl-D-alanyl-D-alanine + Undecaprenyl phosphate -> Undecaprenyl-diphospho-N-acetylmuramoyl-L-alanyl-gamma-D-glutamyl-L-lysyl-D-alanyl-D-alanine + UMP in the cytosol. phospho-N-acetylmuramoyl-pentapeptide-transferase (gamma-glutamate) (EC 2.7.8.13), encoded by WP_002355894.1 or HMPREF9515_RS09855.
- Undecaprenyl-diphospho-N-acetylmuramoyl-L-alanyl-gamma-D-glutamyl-L-lysyl-D-alanyl-D-alanine + UDP-N-acetyl-alpha-D-glucosamine(2-) -> H+ + Undecaprenyl-diphospho-N-acetylmuramoyl-(N-acetylglucosamine)-L-alanyl-gamma-D-glutamyl-L-lysyl-D-alanyl-D-alanine + UDP in the cytosol. UDP-N-acetylglucosamine-N-acetylmuramyl-(pentapeptide)pyrophosphoryl-undecaprenol N-acetylglucosamine transferase (EC 2.4.1.227), encoded by HMPREF9515_RS09845 or WP_002355896.1.
- ATP + Ammonium + Undecaprenyl-diphospho-N-acetylmuramoyl-(N-acetylglucosamine)-L-alanyl-gamma-D-glutamyl-L-lysyl-D-alanyl-D-alanine -> ADP + H+ + phosphate + Undecaprenyl-diphospho-N-acetylmuramoyl-(N-acetylglucosamine)-L-alanyl-D-isoglutaminyl-L-lysyl-D-alanyl-D-alanine in the cytosol. glutamine synthetase (uaaGgla) (EC 6.3.1.2), encoded by HMPREF9515_RS04145.
- Undecaprenyl phosphate + UDP-N-acetylmuramoyl-L-alanyl-D-glutamyl-meso-2,6-diaminopimeloyl-D-alanyl-D-alanine -> Undecaprenyl-diphospho-N-acetylmuramoyl-L-alanyl-D-glutamyl-meso-2,6-diaminopimeloyl-D-alanyl-D-alanine + UMP in the cytosol. phospho-N-acetylmuramoyl-pentapeptide-transferase (meso-2,6-diaminopimelate) (EC 2.7.8.13), encoded by HMPREF9515_RS09855 or WP_002355894.1.
- UDP-N-acetyl-alpha-D-glucosamine(2-) + Undecaprenyl-diphospho-N-acetylmuramoyl-L-alanyl-D-glutamyl-meso-2,6-diaminopimeloyl-D-alanyl-D-alanine -> H+ + Undecaprenyl-diphospho-N-acetylmuramoyl-(N-acetylglucosamine)-L-ala-D-glu-meso-2,6-diaminopimeloyl-D-ala-D-ala + UDP in the cytosol. UDP-N-acetylglucosamine-N-acetylmuramyl-(pentapeptide)pyrophosphoryl-undecaprenol N-acetylglucosamine transferase (EC 2.4.1.227), encoded by HMPREF9515_RS09845 or WP_002355896.1.
- ATP + Ammonium + Undecaprenyl-diphospho-N-acetylmuramoyl-(N-acetylglucosamine)-L-ala-D-glu-meso-2,6-diaminopimeloyl-D-ala-D-ala -> ADP + H+ + phosphate + Undecaprenyl-diphospho-N-acetylmuramoyl-(N-acetylglucosamine)-L-alanyl-D-glutaminyl-meso-2,6-diaminopimeloyl-D-alanyl-D-alanine in the cytosol. glutamine synthetase (uaagmda) (EC 6.3.1.2), encoded by HMPREF9515_RS04145.
- Peptidoglycan polymer (n-1 subunits) + H+ + Undecaprenyl-diphospho-N-acetylmuramoyl-(N-acetylglucosamine)-L-ala-D-glu-meso-2,6-diaminopimeloyl-D-ala-D-ala -> Peptidoglycan polymer (n subunits) + CO2 + Undecaprenyl diphosphate in the cytosol. Peptidoglycan subunit synthesis, encoded by HMPREF9515_RS15655 or HMPREF9515_RS09170 or HMPREF9515_RS04745.
- H2O + Undecaprenyl diphosphate -> H+ + phosphate + Undecaprenyl phosphate in the cytosol. undecaprenyl-diphosphatase (EC 3.6.1.27), encoded by HMPREF9515_RS18335 or WP_002359728.1.
- Peptidoglycan polymer (n-1 subunits) + Prenol-45n teichoic acid-glucose substituted <-> glycerol teichoic acid (n=45), linked, glucose substituted + Undecaprenyl phosphate in the cytosol. Teichoic acid glucose substituted export, encoded by (HMPREF9515_RS12350 or HMPREF9515_RS18110) and (HMPREF9515_RS12345 or HMPREF9515_RS18105).
- Peptidoglycan polymer (n-1 subunits) + Prenol-45n teichoic acid <-> glycerol teichoic acid (n=45), linked, unsubstituted + Undecaprenyl phosphate in the cytosol. Teichoic acid unsubstituted export, encoded by (HMPREF9515_RS12350 or HMPREF9515_RS18110) and (HMPREF9515_RS18105 or HMPREF9515_RS12345).
- Prenol-45n teichoic acid + 45 UDPglucose <-> 45 H+ + Prenol-45n teichoic acid-glucose substituted + 45 UDP in the cytosol. Polyglycerol-phosphate alpha-glucosyltransferase, no gene assigned.
- Ethanolamine -> Acetaldehyde + Ammonium in the cytosol. Ethanolamine ammonia-lyase (EC 4.3.1.7), encoded by HMPREF9515_RS05270 or HMPREF9515_RS05275 or (HMPREF9515_RS18685 or WP_002359782.1).
- Acetyl-CoA + D-Glucosamine 1-phosphate -> N-Acetyl-D-glucosamine 1-phosphate + CoA + H+ in the cytosol. glucosamine-1-phosphate N-acetyltransferase (EC 2.3.1.157), encoded by 749512.3.2098_5_4.peg.
- ATP + Ammonium + Undecaprenyl-diphospho-N-acetylmuramoyl-(N-acetylglucosamine)-L-alanyl-D-glutamyl-L-lysyl-D-alanyl-D-alanine -> ADP + H+ + phosphate + Undecaprenyl-diphospho-N-acetylmuramoyl-(N-acetylglucosamine)-L-alanyl-D-glutaminyl-L-lysyl-D-alanyl-D-alanine in the cytosol. glutamine synthetase (uaaAgld) (EC 6.3.1.2), encoded by HMPREF9515_RS04145.
- Glycerol 3-phosphate + fa6coa,Iso-C16:0 CoA Isohexadecanoyl-CoA <-> 1-hexadecanoyl-sn-glycerol 3-phosphate + CoA in the cytosol. Hexadecanoyl(palmitoyl)-glycerol-3-phosphate O-acyltransferase, encoded by WP_002360243.1 or (HMPREF9515_RS05215 and HMPREF9515_RS16280).
- 1,2-Diisoheptadecanoyl-sn-glycerol + UDPglucose <-> H+ + Monoglucosyl-1,2 diisoheptadecanoylglycerol + UDP in the cytosol. isoheptadecanoyl-UDP-glucosyltransferase (monoglucosyl), no gene assigned.
- Monoglucosyl-1,2 diisoheptadecanoylglycerol + UDPglucose <-> Diglucosyl-1,2 diisoheptadecanoylglycerol + H+ + UDP in the cytosol. isoheptadecanoyl-UDP-glucosyltransferase (diglucosyl), no gene assigned.
- 24 CDPglycerol + Diglucosyl-1,2 diisoheptadecanoylglycerol <-> 24 CMP + 24 H+ + Isoheptadecanoyllipoteichoic acid (n=24), linked, unsubstituted in the cytosol. isoheptadecanoyl-lipoteichoic acid synthesis (n=24), linked, unsubstituted (EC 2.7.8.12), encoded by HMPREF9515_RS18070.
- Isoheptadecanoyllipoteichoic acid (n=24), linked, unsubstituted + 24 UDPglucose <-> 24 H+ + Isoheptadecanoyllipoteichoic acid (n=24), linked, glucose substituted + 24 UDP in the cytosol. Isoheptadecanoyl-lipoteichoic acid synthesis n=24 linked glucose substituted, no gene assigned.
- 24 D-alanine + 24 ATP + Isoheptadecanoyllipoteichoic acid (n=24), linked, unsubstituted -> 24 AMP + 24 H2O + Isoheptadecanoyllipoteichoic acid (n=24), linked, D-alanine substituted + 24 Diphosphate in the cytosol. Isoheptadecanoyl-lipoteichoic acid synthesis n=24 unlinked D-alanine substituted, encoded by HMPREF9515_RS08495.
- Isoheptadecanoyllipoteichoic acid (n=24), linked, unsubstituted + 24 UDP-N-acetyl-alpha-D-glucosamine(2-) <-> 24 H+ + Isoheptadecanoyllipoteichoic acid (n=24), linked, N-acetyl-D-glucosamine + 24 UDP in the cytosol. isoheptadecanoyl-lipoteichoic acid synthesis (n=24), linked, N-acetylglucosamine substituted (EC 2.7.8.-), encoded by HMPREF9515_RS12410.
- D-Glucosamine 1-phosphate <-> D-Glucosamine 6-phosphate in the cytosol. phosphoglucosamine mutase (EC 5.4.2.10), encoded by 749512.3.2308_3.peg or 749512.3.2849_3.peg or 749512.3.85_3.peg.
- Glycerol 3-phosphate + Stearoyl-CoA (n-C18:0CoA) -> 1-octadecanoyl-sn-glycerol 3-phosphate + CoA in the cytosol. Stearoyl-glycerol-3-phosphate O-acyltransferase, encoded by WP_002360243.1 or (HMPREF9515_RS16280 and HMPREF9515_RS05215).
- 1,2-Diacyl-sn-glycerol (dioctadecanoyl, n-C18:0) + UDPglucose -> H+ + Monoglucosyl-1,2 distearoylglycerol + UDP in the cytosol. Stearoyl-UDP-glucosyltransferase monoglucosyl, no gene assigned.
- Monoglucosyl-1,2 distearoylglycerol + UDPglucose -> Diglucosyl-1,2 distearoylglycerol + H+ + UDP in the cytosol. Stearoyl-UDP-glucosyltransferase diglucosyl, no gene assigned.
- 24 CDPglycerol + Diglucosyl-1,2 distearoylglycerol <-> 24 CMP + 24 H+ + Stearoyllipoteichoic acid (n=24), linked, unsubstituted in the cytosol. stearoyl-lipoteichoic acid synthesis (n=24), linked, unsubstituted (EC 2.7.8.12), encoded by HMPREF9515_RS18070.
- Stearoyllipoteichoic acid (n=24), linked, unsubstituted + 24 UDPglucose <-> 24 H+ + Stearoyllipoteichoic acid (n=24), linked, glucose substituted + 24 UDP in the cytosol. Stearoyl-lipoteichoic acsd synthesis n=24 linked glucose substituted, no gene assigned.
- 24 D-alanine + 24 ATP + Stearoyllipoteichoic acid (n=24), linked, unsubstituted -> 24 AMP + 24 H2O + 24 Diphosphate + Stearoyllipoteichoic acid (n=24), linked, D-alanine substituted in the cytosol. Stearoyl-lipoteichoic acid synthesis n=24 unlinked D-alanine substituted, encoded by HMPREF9515_RS08495.
- Stearoyllipoteichoic acid (n=24), linked, unsubstituted + 24 UDP-N-acetyl-alpha-D-glucosamine(2-) <-> 24 H+ + Stearoyllipoteichoic acid (n=24), linked, N-acetyl-D-glucosamine + 24 UDP in the cytosol. stearoyl-lipoteichoic acid synthesis (n=24), linked, N-acetylglucosamine substituted (EC 2.7.8.-), encoded by HMPREF9515_RS12410.
- Glycerol 3-phosphate + Tetradecanoyl-CoA (n-C14:0CoA) <-> 1-tetradecanoyl-sn-glycerol 3-phosphate + CoA in the cytosol. Tetradecanoyl-CoA(myristoyl)-glycerol-3-phosphate O-acyltransferase, encoded by WP_002360243.1 or (HMPREF9515_RS05215 and HMPREF9515_RS16280).
- dTDP-4-dehydro-6-deoxy-alpha-D-glucose(2-) -> dTDP-4-dehydro-6-deoxy-L-mannose(2-) in the cytosol. DTDP-4-Dehydrorhamnose 3, 5-Epimerase (EC 5.1.3.13), encoded by HMPREF9515_RS12385 or WP_002356893.1.
- 24 CDPglycerol + Diglucosyl-1,2 dimyristoylglycerol <-> 24 CMP + 24 H+ + Myristoyllipoteichoic acid (n=24), linked, unsubstituted in the cytosol. myristoyl-lipoteichoic acid synthesis (n=24), linked, unsubstituted (EC 2.7.8.12), encoded by HMPREF9515_RS18070.
- 24 D-alanine + 24 ATP + Myristoyllipoteichoic acid (n=24), linked, unsubstituted -> 24 AMP + 24 H2O + Myristoyllipoteichoic acid (n=24), linked, D-alanine substituted + 24 Diphosphate in the cytosol. Myristoyl-lipoteichoic acid synthesis n=24 unlinked D-alanine substituted, encoded by HMPREF9515_RS08495.
- Myristoyllipoteichoic acid (n=24), linked, unsubstituted + 24 UDP-N-acetyl-alpha-D-glucosamine(2-) <-> 24 H+ + Myristoyllipoteichoic acid (n=24), linked, N-acetyl-D-glucosamine + 24 UDP in the cytosol. myristoyl-lipoteichoic acid synthesis (n=24), linked, N-acetylglucosamine substituted (EC 2.7.8.-), encoded by HMPREF9515_RS12410.
- 24 CDPglycerol + Diglucosyl-1,2 dipalmitoylglycerol <-> 24 CMP + 24 H+ + Palmitoyllipoteichoic acid (n=24), linked, unsubstituted in the cytosol. palmitoyl-lipoteichoic acid synthesis (n=24), linked, unsubstituted (EC 2.7.8.12), encoded by HMPREF9515_RS18070.
- 24 D-alanine + 24 ATP + Palmitoyllipoteichoic acid (n=24), linked, unsubstituted -> 24 AMP + 24 H2O + Palmitoyllipoteichoic acid (n=24), linked, D-alanine substituted + 24 Diphosphate in the cytosol. Palmitoyl-lipoteichoic acid synthesis n=24 unlinked D-alanine substituted, encoded by HMPREF9515_RS08495.
- Palmitoyllipoteichoic acid (n=24), linked, unsubstituted + 24 UDP-N-acetyl-alpha-D-glucosamine(2-) <-> 24 H+ + Palmitoyllipoteichoic acid (n=24), linked, N-acetyl-D-glucosamine + 24 UDP in the cytosol. palmitoyl-lipoteichoic acid synthesis (n=24), linked, N-acetylglucosamine substituted (EC 2.7.8.-), encoded by HMPREF9515_RS12410.
- 24 CDPglycerol + Diglucosyl-1,2 dianteisopentadecanoylglycerol <-> Anteisopentadecanoyllipoteichoic acid (n=24), linked, unsubstituted + 24 CMP + 24 H+ in the cytosol. anteisopentadecanoyl-lipoteichoic acid synthesis (n=24), linked, unsubstituted (EC 2.7.8.12), encoded by HMPREF9515_RS18070.
- Anteisopentadecanoyllipoteichoic acid (n=24), linked, unsubstituted + 24 D-alanine + 24 ATP -> Anteisopentadecanoyllipoteichoic acid (n=24), linked, D-alanine substituted + 24 AMP + 24 H2O + 24 Diphosphate in the cytosol. Anteisopentadecanoyl-lipoteichoic acid synthesis n=24 unlinked D-alanine substituted, encoded by HMPREF9515_RS08495.
- Anteisopentadecanoyllipoteichoic acid (n=24), linked, unsubstituted + 24 UDP-N-acetyl-alpha-D-glucosamine(2-) <-> Anteisopentadecanoyllipoteichoic acid (n=24), linked, N-acetyl-D-glucosamine + 24 H+ + 24 UDP in the cytosol. anteisopentadecanoyl-lipoteichoic acid synthesis (n=24), linked, N-acetylglucosamine substituted (EC 2.7.8.-), encoded by HMPREF9515_RS12410.
- 24 CDPglycerol + Diglucosyl-1,2 dianteisoheptadecanoylglycerol <-> Anteisoheptadecanoyllipoteichoic acid (n=24), linked, unsubstituted + 24 CMP + 24 H+ in the cytosol. anteisoheptadecanoyl-lipoteichoic acid synthesis (n=24), linked, unsubstituted (EC 2.7.8.12), encoded by HMPREF9515_RS18070.
- Anteisoheptadecanoyllipoteichoic acid (n=24), linked, unsubstituted + 24 UDPglucose <-> Anteisoheptadecanoyllipoteichoic acid (n=24), linked, glucose substituted + 24 H+ + 24 UDP in the cytosol. Anteisoheptadecanoyl-lipoteichoic acid synthesis n=24 linked glucose substituted, no gene assigned.
- Anteisoheptadecanoyllipoteichoic acid (n=24), linked, unsubstituted + 24 D-alanine + 24 ATP -> Anteisoheptadecanoyllipoteichoic acid (n=24), linked, D-alanine substituted + 24 AMP + 24 H2O + 24 Diphosphate in the cytosol. Anteisoheptadecanoyl-lipoteichoic acid synthesis n=24 unlinked D-alanine substituted, encoded by HMPREF9515_RS08495.
- Anteisoheptadecanoyllipoteichoic acid (n=24), linked, unsubstituted + 24 UDP-N-acetyl-alpha-D-glucosamine(2-) <-> Anteisoheptadecanoyllipoteichoic acid (n=24), linked, N-acetyl-D-glucosamine + 24 H+ + 24 UDP in the cytosol. anteisoheptadecanoyl-lipoteichoic acid synthesis (n=24), linked, N-acetylglucosamine substituted (EC 2.7.8.-), encoded by HMPREF9515_RS12410.
- 24 CDPglycerol + Diglucosyl-1,2 diisotetradecanoylglycerol <-> 24 CMP + 24 H+ + Isotetradecanoyllipoteichoic acid (n=24), linked, unsubstituted in the cytosol. isotetradecanoyl-lipoteichoic acid synthesis (n=24), linked, unsubstituted (EC 2.7.8.12), encoded by HMPREF9515_RS18070.
- 24 D-alanine + 24 ATP + Isotetradecanoyllipoteichoic acid (n=24), linked, unsubstituted -> 24 AMP + 24 H2O + Isotetradecanoyllipoteichoic acid (n=24), linked, D-alanine substituted + 24 Diphosphate in the cytosol. Isotetradecanoyl-lipoteichoic acid synthesis n=24 unlinked D-alanine substituted, encoded by HMPREF9515_RS08495.
- Isotetradecanoyllipoteichoic acid (n=24), linked, unsubstituted + 24 UDP-N-acetyl-alpha-D-glucosamine(2-) <-> 24 H+ + Isotetradecanoyllipoteichoic acid (n=24), linked, N-acetyl-D-glucosamine + 24 UDP in the cytosol. isotetradecanoyl-lipoteichoic acid synthesis (n=24), linked, N-acetylglucosamine substituted (EC 2.7.8.-), encoded by HMPREF9515_RS12410.
- 24 CDPglycerol + Diglucosyl-1,2 diisopentadecanoylglycerol <-> 24 CMP + 24 H+ + Isopentadecanoyllipoteichoic acid (n=24), linked, unsubstituted in the cytosol. isopentadecanoyl-lipoteichoic acid synthesis (n=24), linked, unsubstituted (EC 2.7.8.12), encoded by HMPREF9515_RS18070.
- 24 D-alanine + 24 ATP + Isopentadecanoyllipoteichoic acid (n=24), linked, unsubstituted -> 24 AMP + 24 H2O + Isopentadecanoyllipoteichoic acid (n=24), linked, D-alanine substituted + 24 Diphosphate in the cytosol. Isopentadecanoyl-lipoteichoic acid synthesis n=24 unlinked D-alanine substituted, encoded by HMPREF9515_RS08495.
- Isopentadecanoyllipoteichoic acid (n=24), linked, unsubstituted + 24 UDP-N-acetyl-alpha-D-glucosamine(2-) <-> 24 H+ + Isopentadecanoyllipoteichoic acid (n=24), linked, N-acetyl-D-glucosamine + 24 UDP in the cytosol. isopentadecanoyl-lipoteichoic acid synthesis (n=24), linked, N-acetylglucosamine substituted (EC 2.7.8.-), encoded by HMPREF9515_RS12410.
- 24 CDPglycerol + Diglucosyl-1,2 diisohexadecanoylglycerol <-> 24 CMP + 24 H+ + Isohexadecanoyllipoteichoic acid (n=24), linked, unsubstituted in the cytosol. isohexadecanoyl-lipoteichoic acid synthesis (n=24), linked, unsubstituted (EC 2.7.8.12), encoded by HMPREF9515_RS18070.
- 24 D-alanine + 24 ATP + Isohexadecanoyllipoteichoic acid (n=24), linked, unsubstituted -> 24 AMP + 24 H2O + Isohexadecanoyllipoteichoic acid (n=24), linked, D-alanine substituted + 24 Diphosphate in the cytosol. Isohexadecanoyl-lipoteichoic acid synthesis n=24 unlinked D-alanine substituted, encoded by HMPREF9515_RS08495.
- Isohexadecanoyllipoteichoic acid (n=24), linked, unsubstituted + 24 UDP-N-acetyl-alpha-D-glucosamine(2-) <-> 24 H+ + Isohexadecanoyllipoteichoic acid (n=24), linked, N-acetyl-D-glucosamine + 24 UDP in the cytosol. isohexadecanoyl-lipoteichoic acid synthesis (n=24), linked, N-acetylglucosamine substituted (EC 2.7.8.-), encoded by HMPREF9515_RS12410.
- H+ + NADPH + UDP-N-acetyl-3-O-(1-carboxyvinyl)-D-glucosamine -> NADP+ + UDP-N-acetylmuramate in the cytosol. UDP-N-acetylenolpyruvoylglucosamine reductase (EC 1.1.1.158), encoded by WP_002404871.1 or WP_002356404.1 or HMPREF9515_RS08705.
- L-alanine + ATP + UDP-N-acetylmuramate -> ADP + H+ + phosphate + UDP-N-acetylmuramoyl-L-alanine in the cytosol. UDP-N-acetylmuramoyl-L-alanine synthetase (EC 6.3.2.8), encoded by HMPREF9515_RS11295.
- ATP + D-Glutamate + UDP-N-acetylmuramoyl-L-alanine -> ADP + H+ + phosphate + UDP-N-acetylmuramoyl-L-alanyl-D-glutamate in the cytosol. UDP-N-acetylmuramoyl-L-alanyl-D-glutamate synthetase (EC 6.3.2.9), encoded by WP_002358885.1 or HMPREF9515_RS09850.
- ATP + L-lysine + UDP-N-acetylmuramoyl-L-alanyl-D-glutamate <-> ADP + H+ + phosphate + UDP-N-acetylmuramoyl-L-alanyl-alpha-D-glutamyl-L-lysine in the cytosol. UDP-N-acetylmuramoyl-L-alanyl-D-glutamate:L-lysine ligase, encoded by WP_002404589.1 or HMPREF9515_RS11980.
- meso-2,6-Diaminoheptanedioate + ATP + UDP-N-acetylmuramoyl-L-alanyl-D-glutamate -> ADP + H+ + phosphate + UDP-N-acetylmuramoyl-L-alanyl-D-gamma-glutamyl-meso-2,6-diaminopimelate in the cytosol. UDP-N-acetylmuramoyl-L-alanyl-D-glutamyl-meso-2,6-diaminopimelate synthetase (EC 6.3.2.13), encoded by WP_002355117.1.
- D-Alanyl-D-alanine + ATP + UDP-N-acetylmuramoyl-L-alanyl-D-gamma-glutamyl-meso-2,6-diaminopimelate -> ADP + H+ + phosphate + UDP-N-acetylmuramoyl-L-alanyl-D-glutamyl-meso-2,6-diaminopimeloyl-D-alanyl-D-alanine in the cytosol. UDP-N-acetylmuramoyl-L-alanyl-D-glutamyl-meso-2,6-diaminopimeloyl-D-alanyl-D-alanine synthetase (EC 6.3.2.15), encoded by WP_002358789.1.
- Farnesyl diphosphate + 8 Isopentenyl diphosphate -> 8 Diphosphate + Undecaprenyl diphosphate in the cytosol. Undecaprenyl diphosphate synthase (EC 2.5.1.31), encoded by HMPREF9515_RS18060.

Genes: HMPREF9515_RS12410, WP_002358614.1, WP_002359267.1, HMPREF9515_RS11085, HMPREF9515_RS06685, HMPREF9515_RS08510, HMPREF9515_RS08495, HMPREF9515_RS08505, HMPREF9515_RS08500, WP_002356389.1, WP_002404589.1, HMPREF9515_RS11980, HMPREF9515_RS09855, WP_002355894.1, HMPREF9515_RS09050, HMPREF9515_RS18070, HMPREF9515_RS05270, HMPREF9515_RS05275, HMPREF9515_RS18685, WP_002359782.1, 749512.3.2098_5_4.peg, HMPREF9515_RS04145, WP_002360243.1, HMPREF9515_RS05215, HMPREF9515_RS16280, HMPREF9515_RS15655, HMPREF9515_RS09170, HMPREF9515_RS04745, 749512.3.2308_3.peg, 749512.3.2849_3.peg, 749512.3.85_3.peg, HMPREF9515_RS12385, WP_002356893.1, HMPREF9515_RS12345, HMPREF9515_RS18105, HMPREF9515_RS18110, HMPREF9515_RS12350, WP_002355117.1, HMPREF9515_RS09845, WP_002355896.1, WP_002358885.1, HMPREF9515_RS09850, HMPREF9515_RS11295, WP_002404871.1, WP_002356404.1, HMPREF9515_RS08705, HMPREF9515_RS18335, WP_002359728.1, HMPREF9515_RS18060, WP_002358789.1